Ascorbate and aldarate metabolism in an organism or community that the file does not name
Subsystem of kegg_model (ArnaudBelcour/kegg2bipartitegraph), a genome-scale metabolic model of an organism or community that the file does not name. It holds 74 reactions and 66 genes.

1. L-gulono-1,4-lactone:NADP+ 1-oxidoreductase (R03183)
   L-Gulono-1,4-lactone + NADP+ => D-Glucuronolactone + NADPH + H+  (cytosol)

2. D-glucuronolactone lactonohydrolase (R01483)
   D-Glucuronolactone + H2O => D-Glucuronate  (cytosol)

3. ATP:D-glucuronate 1-phosphotransferase (R01476)
   ATP + D-Glucuronate => ADP + D-Glucuronate 1-phosphate  (cytosol)
   Genes: K16190

4. UTP:1-phospho-alpha-D-glucuronate uridylyltransferase (R01381)
   UTP + D-Glucuronate 1-phosphate => Diphosphate + UDP-glucuronate  (cytosol)
   Genes: K12447

5. UDP-glucuronate glucuronohydrolase (R08615)
   UDP-glucuronate + H2O => UDP + D-Glucuronate  (cytosol)
   Genes: K00699

6. UDPglucuronate beta-D-glucuronosyltransferase (acceptor-unspecific) (R01383)
   UDP-glucuronate + ROH => UDP + beta-D-Glucuronoside  (cytosol)
   Genes: K00699

7. beta-D-glucuronoside glucuronosohydrolase (R01478)
   H2O + beta-D-Glucuronoside => D-Glucuronate + Alcohol  (cytosol)
   Genes: K01195 or K14756

8. UDP-glucuronate 4-epimerase (R01385)
   UDP-glucuronate => UDP-D-galacturonate  (cytosol)
   Genes: K08679

9. UTP:1-phospho-alpha-D-galacturonate uridylyltransferase; (R02634)
   UDP-D-galacturonate + Diphosphate => 1-Phospho-alpha-D-galacturonate + UTP  (cytosol)

10. 1-phospho-alpha-D-galacturonate phosphohydrolase (R12661)
   1-Phospho-alpha-D-galacturonate + H2O => D-Galacturonate + Orthophosphate  (cytosol)

11. D-galacturonate:NAD+ 1-oxidoreductase (R10841)
   D-Galacturonate + NAD+ => D-Galactaro-1,5-lactone + NADH + H+  (cytosol)
   Genes: K18981

12. D-galactarolactone 4,5-acylmutase (R10846)
   D-Galactaro-1,5-lactone => D-Galactaro-1,4-lactone  (cytosol)
   Genes: K18982

13. D-galactaro-1,4-lactone lyase (ring-opening) (R10847)
   D-Galactaro-1,4-lactone => 5-Dehydro-4-deoxy-D-glucarate  (cytosol)
   Genes: K18983

14. 5-dehydro-4-deoxy-D-glucarate hydro-lyase (decarboxylating) (R02279)
   5-Dehydro-4-deoxy-D-glucarate => 2,5-Dioxopentanoate + H2O + CO2  (cytosol)
   Genes: K01707

15. 2,5-dioxopentanoate:NADP+ 5-oxidoreductase (R00264)
   2,5-Dioxopentanoate + NADP+ + H2O => 2-Oxoglutarate + NADPH + H+  (cytosol)
   Genes: K00128 or K13877 or K19588

16. 5-dehydro-4-deoxy-D-glucarate tartronate-semialdehyde-lyase (R02754)
   5-Dehydro-4-deoxy-D-glucarate => Pyruvate + 2-Hydroxy-3-oxopropanoate  (cytosol)
   Genes: K01630

17. rxn02346 (R03277)
   2-Hydroxy-3-oxopropanoate + Pyruvate => 2-Dehydro-3-deoxy-D-glucarate  (cytosol)
   Genes: K01630

18. D-glucuronolactone:NAD+ oxidoreductase (R02957)
   D-Glucuronolactone + NAD+ + 2 H2O => D-Glucarate + NADH + H+  (cytosol)
   Genes: K00128 or K00149 or K14085

19. D-glucarate hydro-lyase (R02752)
   D-Glucarate => 5-Dehydro-4-deoxy-D-glucarate + H2O  (cytosol)
   Genes: K01706

20. D-glucarate hydro-lyase (R08056)
   D-Glucarate => 2-Dehydro-3-deoxy-D-glucarate + H2O  (cytosol)
   Genes: K01706

21. D-arabinose:NAD+ 1-oxidoreductase (R01574)
   D-Arabinose + NAD+ => D-Arabinono-1,4-lactone + NADH + H+  (cytosol)
   Genes: K00062 or K00063

22. D-arabinono-1,4-lactone:oxygen oxidoreductase (R02715)
   D-Arabinono-1,4-lactone + Oxygen => Dehydro-D-arabinono-1,4-lactone + Hydrogen peroxide  (cytosol)
   Genes: K00107

23. D-arabinono-1,4-lactone lactonohydrolase (R02714)
   D-Arabinono-1,4-lactone + H2O => D-Arabinonate  (cytosol)

24. D-arabinonate hydro-lyase (R03032)
   D-Arabinonate => 2-Dehydro-3-deoxy-D-xylonate + H2O  (cytosol)
   Genes: K01683

25. 2-dehydro-3-deoxy-D-arabinonate hydro-lyase (2,5-dioxopentanoate-forming) (R09186)
   2-Dehydro-3-deoxy-D-xylonate => 2,5-Dioxopentanoate + H2O  (cytosol)
   Genes: K14259

26. galactarate hydro-lyase (5-dehydro-4-deoxy-D-glucarate-forming) (R05608)
   D-Galactarate => 5-Dehydro-4-deoxy-D-glucarate + H2O  (cytosol)
   Genes: K01708 or K20023

27. L-arabinose:NAD+ 1-oxidoreductase (R01757)
   L-Arabinose + NAD+ => L-Arabinono-1,4-lactone + NADH + H+  (cytosol)
   Genes: K13873 or K19660

28. L-arabinono-1,4-lactone lactonohydrolase (R02526)
   L-Arabinono-1,4-lactone + H2O => L-Arabinonate  (cytosol)
   Genes: K13874 or K24443

29. L-arabinonate hydro-lyase (R02522)
   L-Arabinonate => 2-Dehydro-3-deoxy-L-arabinonate + H2O  (cytosol)
   Genes: K13875

30. 2-dehydro-3-deoxy-L-arabinonate hydro-lyase (R02278)
   2-Dehydro-3-deoxy-L-arabinonate => 2,5-Dioxopentanoate + H2O  (cytosol)
   Genes: K13876

31. 2-dehydro-3-deoxy-L-pentonate glycolaldehyde-lyase (pyruvate-forming) (R01784)
   2-Dehydro-3-deoxy-L-arabinonate => Pyruvate + Glycolaldehyde  (cytosol)

32. L-arabinose:NADP+ 1-oxidoreductase (R10787)
   L-Arabinose + NADP+ => L-Arabinono-1,4-lactone + NADPH + H+  (cytosol)
   Genes: K13873 or K19660

33. L-gulono-1,4-lactone lactonohydrolase (R02933)
   L-Gulono-1,4-lactone + H2O => L-Gulonate  (cytosol)
   Genes: K01053

34. L-gulonate:NADP+ 6-oxidoreductase (R01481)
   L-Gulonate + NADP+ => D-Glucuronate + NADPH + H+  (cytosol)
   Genes: K00002

35. L-gulono-1,4-lactone:oxygen 2-oxidoreductase (R03184)
   L-Gulono-1,4-lactone + Oxygen => L-xylo-Hexulonolactone + Hydrogen peroxide  (cytosol)
   Genes: K00103

36. UDP-glucose:NAD+ 6-oxidoreductase (R00286)
   UDP-glucose + H2O + 2 NAD+ => UDP-glucuronate + 2 NADH + 2 H+  (cytosol)
   Genes: K00012

37. L-ribulose-5-phosphate 3-epimerase; (R03244)
   L-Ribulose 5-phosphate => L-Xylulose 5-phosphate  (cytosol)
   Genes: K03079

38. 3-dehydro-L-gulonate:NADP+ 2-oxidoreductase (R02639)
   3-Dehydro-L-gulonate + NADP+ => (4R,5S)-4,5,6-Trihydroxy-2,3-dioxohexanoate + NADPH + H+  (cytosol)
   Genes: K08092

39. rxn03111 (R04515)
   (4R,5S)-4,5,6-Trihydroxy-2,3-dioxohexanoate + H2O => L-Xylonate + CO2  (cytosol)

40. rxn03274 (R04784)
   (4R,5S)-4,5,6-Trihydroxy-2,3-dioxohexanoate + H2O => L-Lyxonate + CO2  (cytosol)

41. L-lyxonate hydro-lyase (R12761)
   L-Lyxonate => 2-Dehydro-3-deoxy-L-arabinonate + H2O  (cytosol)
   Genes: K25260

42. L-ribulose-5-phosphate 4-epimerase (R05850)
   L-Ribulose 5-phosphate => D-Xylulose 5-phosphate  (cytosol)
   Genes: K03077

43. 3-dehydro-L-gulonate:NAD+ 2-oxidoreductase (R02637)
   3-Dehydro-L-gulonate + NAD+ => (4R,5S)-4,5,6-Trihydroxy-2,3-dioxohexanoate + NADH + H+  (cytosol)
   Genes: K08092

44. ATP:3-dehydro-L-gulonate 6-phosphotransferase (R07127)
   3-Dehydro-L-gulonate + ATP => 3-Dehydro-L-gulonate 6-phosphate + ADP  (cytosol)
   Genes: K00880

45. 3-dehydro-L-gulonate-6-phosphate carboxy-lyase (R07125)
   3-Dehydro-L-gulonate 6-phosphate + H+ => L-Xylulose 5-phosphate + CO2  (cytosol)
   Genes: K03078

46. D-arabinose:NADP+ 1-oxidoreductase (R01575)
   D-Arabinose + NADP+ => D-Arabinono-1,4-lactone + NADPH + H+  (cytosol)
   Genes: K00063 or K19590

47. myo-inositol:oxygen oxidoreductase (R01184)
   myo-Inositol + Oxygen => D-Glucuronate + H2O  (cytosol)
   Genes: K00469

48. ascorbate:acceptor oxidoreductase (R00645)
   2 Ascorbate + Acceptor => 2 Monodehydroascorbate + Reduced acceptor  (cytosol)

49. rxn02280 (R03186)
   2 Monodehydroascorbate => Dehydroascorbate + Ascorbate  (cytosol)

50. NADH:monodehydroascorbate oxidoreductase (R00095)
   NAD+ + 2 Ascorbate => NADH + 2 Monodehydroascorbate + H+  (cytosol)
   Genes: K08232

51. monodehydroascorbate:acceptor oxidoreductase (R03185)
   2 Monodehydroascorbate + Acceptor => 2 Dehydroascorbate + Reduced acceptor  (cytosol)

52. glutathione:dehydroascorbate oxidoreductase (R01108)
   Dehydroascorbate + 2 Glutathione => Glutathione disulfide + Ascorbate  (cytosol)
   Genes: K21888 or K29001

53. L-ascorbate:oxygen oxidoreductase (R00068)
   Oxygen + 2 Ascorbate => 2 Dehydroascorbate + 2 H2O  (cytosol)
   Genes: K00423

54. L-dehydroascorbate lactonohydrolase (R04785)
   Dehydroascorbate + H2O => (4R,5S)-4,5,6-Trihydroxy-2,3-dioxohexanoate  (cytosol)

55. rxn00449 (R00647)
   Ascorbate => L-xylo-Hexulonolactone  (cytosol)

56. rxn07494 (R07679)
   Ascorbate + 2 Ferricytochrome c => Dehydroascorbate + 2 Ferrocytochrome c + 2 H+  (cytosol)
   Genes: K00225

57. rxn07486 (R07671)
   Protein N(pi)-phospho-L-histidine + Ascorbate => Protein histidine + L-Ascorbate 6-phosphate  (cytosol)
   Genes: K02821 or K02822 or K03475

58. L-ascorbate 6-phosphate lactonase (R07677)
   L-Ascorbate 6-phosphate + H2O => 3-Dehydro-L-gulonate 6-phosphate  (cytosol)
   Genes: K03476

59. L-ascorbate peroxidase (R09540)
   2 Ascorbate + Hydrogen peroxide => 2 Monodehydroascorbate + 2 H2O  (cytosol)
   Genes: K00434

60. Ascorbate:oxygen 2,3-oxidoreductase (bond-cleaving) (R00646)
   Ascorbate + Oxygen + H2O => Threonate + Oxalate  (cytosol)

61. L-threonate:NAD+ 3-oxidoreductase (R03733)
   Threonate + NAD+ => 3-Dehydro-L-threonate + NADH + H+  (cytosol)

62. L-galactonate:NADP+ oxidoreductase (R07676)
   L-Galactonate + NADP+ => D-Galacturonate + NADPH + H+  (cytosol)
   Genes: K18106 or K19634 or K19642

63. L-galactose:NADP+ 1-oxidoreductase (R12156)
   L-Galactose + NADP+ => L-Galactono-1,5-lactone + NADPH + H+  (cytosol)
   Genes: K23003

64. L-galactono-1,5-lactone lactonohydrolase (R12155)
   L-Galactono-1,5-lactone + H2O => L-Galactonate  (cytosol)
   Genes: K23004

65. L-galactonate:NAD+ 5-oxidoreductase (R12146)
   L-Galactonate + NAD+ => D-Tagaturonate + NADH + H+  (cytosol)
   Genes: K23005 or K23007

66. rxn07495 (R07680)
   L-Galactono-1,4-lactone + H2O => L-Galactonate  (cytosol)

67. GDP-beta-L-galactose:hexose 1-phosphate guanylyltransferase (R07678)
   GDP-L-galactose + D-Mannose 1-phosphate => beta-L-Galactose 1-phosphate + GDP-mannose  (cytosol)
   Genes: K14190

68. GDP-mannose 3,5-epimerase (R00889)
   GDP-mannose => GDP-L-galactose  (cytosol)
   Genes: K10046

69. GDP-mannose 5-epimerase (R07672)
   GDP-mannose => GDP-L-gulose  (cytosol)
   Genes: K10046

70. rxn07488 (R07673)
   GDP-L-gulose => GDP-L-galactose  (cytosol)
   Genes: K10046

71. beta-L-galactose-1-phosphate phosphohydrolase (R07674)
   beta-L-Galactose 1-phosphate + H2O => L-Galactose + Orthophosphate  (cytosol)
   Genes: K10047 or K18649

72. L-galactose:NAD+ 1-oxidoreductase (R07675)
   L-Galactose + NAD+ => L-Galactono-1,4-lactone + NADH + H+  (cytosol)
   Genes: K00064 or K17744 or K28472

73. L-galactono-1,4-lactone:oxygen 3-oxidoreductase (R00643)
   L-Galactono-1,4-lactone + Oxygen => Ascorbate + Hydrogen peroxide  (cytosol)

74. L-galactono-1,4-lactone:ferricytochrome-c oxidoreductase (R00640)
   L-Galactono-1,4-lactone + 2 Ferricytochrome c => Ascorbate + 2 Ferrocytochrome c + 2 H+  (cytosol)
   Genes: K00225

Genes: K25260, K00699, K01683, K00062, K00063, K01708, K20023, K13873, K19660, K03078, K21888, K29001, K18106, K19634, K19642, K23003, K18981, K01195, K14756, K00002, K00107, K23004, K00128, K00149, K14085, K08232, K00423, K14190, K13874, K24443, K16190, K10047, K18649, K01706, K12447, K01707, K01053, K14259, K00103, K00012, K10046, K08679, K03079, K23005, K23007, K00225, K08092, K13876, K02821, K02822, K03475, K13877, K19588, K18983, K13875, K03077, K01630, K00434, K00064, K17744, K28472, K00880, K03476, K19590, K00469, K18982